Threonine and Homoserine Biosynthesis in Vibrio cholerae O395
Subsystem of Vibrio cholerae O395 SEED model (ModelSEED/ProjectNotebooks), a genome-scale metabolic model of Vibrio cholerae O395. It holds 4 reactions and 7 genes.

reaction | equation | compartment | EC | gene rule | PMID
L-Homoserine:NAD+ oxidoreductase | NAD + L-Homoserine <-> NADH + H+ + L-Aspartate4-semialdehyde | cytosol | 1.1.1.3 | peg.2551 or peg.2833 | -
O-Phospho-L-homoserine phospho-lyase (adding water) | H2O + O-Phospho-L-homoserine -> Phosphate + H+ + L-Threonine | cytosol | 4.2.3.1 | peg.2549 | -
ATP:L-aspartate 4-phosphotransferase | ATP + L-Aspartate + H+ <-> ADP + 4-Phospho-L-aspartate | cytosol | 2.7.2.4 | peg.2551 or peg.2833 or peg.3259 or peg.932 | -
L-Aspartate-4-semialdehyde:NADP+ oxidoreductase (phosphorylating) | NADPH + 4-Phospho-L-aspartate -> NADP + Phosphate + L-Aspartate4-semialdehyde | cytosol | 1.2.1.11 | peg.2270 or peg.2332 | -